Sc_iND750 (zenenhm85/FBA): Phospholipid Biosynthesis
Organism: Saccharomyces cerevisiae S288C
35 reactions and 28 genes.

1. Choline kinase, EC 2.7.1.32
   ATP + Choline → ADP + Choline phosphate + H  (cytosol)
   Genes: CKI1 [YLR133W]

2. choline phosphate cytididyltransferase, EC 2.7.7.15
   Choline phosphate + CTP + H → CDPcholine + Diphosphate  (cytosol)
   Genes: PCT1 [YGR202C]

3. diacylglycerol cholinephosphotransferase yeast specific, EC 2.7.8.2
   0.01 1 2 Diacylglycerol yeast specific + CDPcholine → CMP + H + 0.01 Phosphatidylcholine yeast specific  (cytosol)
   Genes: CPT1 [YNL130C] or EPT1 [YHR123W]

4. CDP Diacylglycerol synthetase yeast specific mitochondrial, EC 2.7.7.41
   CTP + H + 0.01 Phosphatidate yeast specific ⇌ 0.01 CDPdiacylglycerol yeast specific + Diphosphate  (mitochondria)
   Genes: CDS1 [YBR029C]

5. CDP diacylglycerol serine O phosphatidyltransferae yeast specific mitochondrial, EC 2.7.8.8
   0.01 CDPdiacylglycerol yeast specific + Glycerol 3 phosphate ⇌ CMP + H + 0.01 Phosphatidylglycerophosphate yeast specific  (mitochondria)
   Genes: PGS1 [YCL004W]

6. phosphatidylglycerol phosphate phosphatase A yeast specific mitochondrial, EC 3.1.3.27
   H2O + 0.01 Phosphatidylglycerophosphate yeast specific → 0.01 Phosphatidylglycerol yeast specific + Phosphate  (mitochondria)

7. cardiolipin synthase yeast specific mitochondrial, EC 2.7.8.5
   0.01 CDPdiacylglycerol yeast specific + 0.01 Phosphatidylglycerol yeast specific → 0.01 Cardiolipin yeast specific + CMP + H  (mitochondria)
   Genes: CRD1 [YDL142C]

8. phosphatidylserine synthase yeast specific mitochondrial, EC 2.7.8.8
   0.01 CDPdiacylglycerol yeast specific + L Serine ⇌ CMP + H + 0.01 phosphatidylserine yeast specific  (mitochondria)
   Genes: CHO1 [YER026C]

9. phosphatidylserine decarboxylase yeast specific mitochondrial, EC 4.1.1.65
   H + 0.01 phosphatidylserine yeast specific → CO2 + 0.01 phosphatidylethanolamine yeast specific  (mitochondria)
   Genes: PSD1 [YNL169C]

10. Ethanolamine kinase, EC 2.7.1.82
   ATP + Ethanolamine → ADP + Ethanolamine phosphate + H  (cytosol)
   Genes: EKI1 [YDR147W]

11. phosphoethanolamine cytidyltransferase, EC 2.7.7.14
   CTP + Ethanolamine phosphate + H → CDPethanolamine + Diphosphate  (cytosol)
   Genes: ECT1 [YGR007W]

12. Ethanolaminephosphotransferase yeast specific, EC 2.7.8.1
   0.01 1 2 Diacylglycerol yeast specific + CDPethanolamine ⇌ CMP + H + 0.01 phosphatidylethanolamine yeast specific  (cytosol)
   Genes: EPT1 [YHR123W]

13. phosphatidylethanolamine N methyltransferase yeast specific, EC 2.1.1.17
   S Adenosyl L methionine + 0.01 phosphatidylethanolamine yeast specific → S Adenosyl L homocysteine + H + 0.01 Phosphatidyl N methylethanolamine yeast specific  (cytosol)
   Genes: CHO2 [YGR157W]

14. methylene fatty acyl phospholipid synthase yeast specific, EC 2.1.1.16
   S Adenosyl L methionine + 0.01 Phosphatidyl N methylethanolamine yeast specific → S Adenosyl L homocysteine + H + 0.01 Phosphatidyl N dimethylethanolamine  (cytosol)
   Genes: OPI3 [YJR073C]

15. Phosphatidyl N methylethanolamine N methyltransferase yeast specific, EC 2.1.1.16
   S Adenosyl L methionine + 0.01 Phosphatidyl N dimethylethanolamine → S Adenosyl L homocysteine + H + 0.01 Phosphatidylcholine yeast specific  (cytosol)
   Genes: OPI3 [YJR073C]

16. glycerol 3 phosphate acyltransferase glycerol 3 phosphate yeast specific
   0.02 Decanoyl CoA n C100CoA + 0.06 Dodecanoyl CoA n C120CoA + Glycerol 3 phosphate + 0.17 Hexadecenoyl CoA n C161CoA + 0.09 Octadecynoyl CoA n C182CoA + 0.24 Octadecenoyl CoA n C181CoA + 0.27 Palmitoyl CoA n C160CoA + 0.05 Stearoyl CoA n C180CoA + 0.1 Tetradecanoyl CoA n C140CoA → 0.01 1 Acyl sn glycerol 3 phosphate + CoA  (cytosol)

17. 1 Acyl glycerol 3 phosphate acyltransferase yeast specific, EC 2.3.1.51
   0.01 1 Acyl sn glycerol 3 phosphate + 0.02 Decanoyl CoA n C100CoA + 0.06 Dodecanoyl CoA n C120CoA + 0.17 Hexadecenoyl CoA n C161CoA + 0.09 Octadecynoyl CoA n C182CoA + 0.24 Octadecenoyl CoA n C181CoA + 0.27 Palmitoyl CoA n C160CoA + 0.05 Stearoyl CoA n C180CoA + 0.1 Tetradecanoyl CoA n C140CoA → CoA + 0.01 Phosphatidate yeast specific  (cytosol)
   Genes: SLC1 [YDL052C]

18. diacylglycerol pyrophosphate phosphatase yeast specific, EC 3.1.3.4
   H2O + 0.01 Phosphatidate yeast specific → 0.01 1 2 Diacylglycerol yeast specific + Phosphate  (cytosol)
   Genes: DPP1 [YDR284C] or LPP1 [YDR503C]

19. CDP Diacylglycerol synthetase yeast specific, EC 2.7.7.41
   CTP + H + 0.01 Phosphatidate yeast specific ⇌ 0.01 CDPdiacylglycerol yeast specific + Diphosphate  (cytosol)
   Genes: CDS1 [YBR029C]

20. phosphatidylinositol synthase yeast specific, EC 2.7.8.11
   0.01 CDPdiacylglycerol yeast specific + myo Inositol → CMP + H + 0.01 phosphatidyl 1D myo inositol yeast specific  (cytosol)
   Genes: PIS1 [YPR113W]

21. 1 phosphatidylinositol 3 kinase yeast specific, EC 2.7.1.137
   ATP + 0.01 phosphatidyl 1D myo inositol yeast specific → ADP + H + 0.01 phosphatidyl 1D myo 3 inositol yeast specific  (cytosol)
   Genes: TOR2 [YKL203C] or VPS34 [YLR240W] or TOR1 [YJR066W]

22. phosphatidylinositol 3 phosphate 4 kinase yeast specific
   ATP + 0.01 phosphatidyl 1D myo 3 inositol yeast specific → ADP + H + 0.01 phosphatidyl 1D myo inositol 3 4 bisphosphate yeast specific  (cytosol)

23. phosphatidylinositol 4 kinase yeast specific, EC 2.7.1.67
   ATP + 0.01 phosphatidyl 1D myo inositol yeast specific → ADP + H + 0.01 phosphatidyl 1D myo 4 inositol yeast specific  (cytosol)
   Genes: PIK1 [YNL267W] or STT4 [YLR305C]

24. phosphatidylinositol 4 phosphate 5 kinase yeast specfic, EC 2.7.1.68
   ATP + 0.01 phosphatidyl 1D myo 4 inositol yeast specific → ADP + H + 0.01 1 Phosphatidyl D myo inositol 4 5 bisphosphate yeast specific  (cytosol)
   Genes: MSS4 [YDR208W] or FAB1 [YFR019W]

25. 1 phosphatidylinositol 4 5 bisphosphate phosphodiesterase yeast specific, EC 3.1.4.11
   H2O + 0.01 1 Phosphatidyl D myo inositol 4 5 bisphosphate yeast specific → 0.01 1 2 Diacylglycerol yeast specific + H + 1D myo Inositol 1 4 5 trisphosphate  (cytosol)
   Genes: PLC1 [YPL268W]

26. phosphatidylserine synthase yeast specific, EC 2.7.8.8
   0.01 CDPdiacylglycerol yeast specific + L Serine ⇌ CMP + H + 0.01 phosphatidylserine yeast specific  (cytosol)
   Genes: CHO1 [YER026C]

27. phosphatidate kinase yeast specific
   ATP + 0.01 Phosphatidate yeast specific → ADP + 0.01 diacylglycerol pyrophosphate yeast specific  (cytosol)

28. lipid phosphate phosphatase yeast specific
   0.01 diacylglycerol pyrophosphate yeast specific + H2O → H + 0.01 Phosphatidate yeast specific + Phosphate  (cytosol)
   Genes: DPP1 [YDR284C] or LPP1 [YDR503C]

29. glycerol 3 phosphate acyltransferase glycerone phosphate yeast specific
   0.02 Decanoyl CoA n C100CoA + 0.06 Dodecanoyl CoA n C120CoA + Dihydroxyacetone phosphate + 0.17 Hexadecenoyl CoA n C161CoA + 0.09 Octadecynoyl CoA n C182CoA + 0.24 Octadecenoyl CoA n C181CoA + 0.27 Palmitoyl CoA n C160CoA + 0.05 Stearoyl CoA n C180CoA + 0.1 Tetradecanoyl CoA n C140CoA → 0.01 1 Acyl glycerone 3 phosphate yeast specific + CoA  (cytosol)

30. acyldihydroxyacetonephosphate reductase yeast specific
   0.01 1 Acyl glycerone 3 phosphate yeast specific + H + Nicotinamide adenine dinucleotide phosphate reduced → 0.01 1 Acyl sn glycerol 3 phosphate + NADP+  (cytosol)

31. myo Inositol 1 phosphate synthase, EC 5.5.1.4
   D Glucose 6 phosphate → 1D myo Inositol 1 phosphate  (cytosol)
   Genes: INO1 [YJL153C]

32. myo inositol 1 phosphatase, EC 3.1.3.25
   H2O + 1D myo Inositol 1 phosphate → myo Inositol + Phosphate  (cytosol)
   Genes: INM1 [YHR046C]

33. phosphatidylinositol 4 kinase nuclear yeast specifc, EC 2.7.1.67
   ATP + 0.01 phosphatidyl 1D myo inositol yeast specific → ADP + H + 0.01 phosphatidyl 1D myo 4 inositol yeast specific  (nucleus)
   Genes: PIK1 [YNL267W]

34. phosphatidylserine decarboxylase yeast specific Golgi, EC 4.1.1.65
   H + 0.01 phosphatidylserine yeast specific → CO2 + 0.01 phosphatidylethanolamine yeast specific  (Golgi_Apparatus)
   Genes: PSD2 [YGR170W]

35. phosphatidylserine decarboxylase yeast specific vacuolar, EC 4.1.1.65
   H + 0.01 phosphatidylserine yeast specific → CO2 + 0.01 phosphatidylethanolamine yeast specific  (vacuole)
   Genes: PSD2 [YGR170W]

Genes: SLC1, PGS1, PCT1, CKI1, CRD1, CPT1, EPT1, DPP1, LPP1, CDS1, EKI1, OPI3, INM1, INO1, ECT1, CHO2, PLC1, MSS4, FAB1, TOR2, VPS34, TOR1, PIK1, STT4, PIS1, PSD2, PSD1, CHO1